Glutathione metabolism in Shigella flexneri 2a strain BS1025
Subsystem of AGORA2 Shigella flexneri 2a strain BS1025, a genome-scale metabolic model of Shigella flexneri 2a strain BS1025, version 2.01. It holds 8 reactions and 12 genes.

reaction | equation | compartment | EC | gene rule | PMID
5GLUP5T1: (5-Glutamyl)-peptide:amino-acid 5-glutamyltransferase | L-3-Cyanoalanine + L-glutamate + proton ⇌ gamma-Glutamyl-beta-cyanoalanine + Water | cytosol | 2.3.2.2 | ABY54_RS06730 | -
5GLUP5T2: (5-Glutamyl)-peptide:amino-acid 5-glutamyltransferase | L-3-Cyanoalanine + L-glutamate + 2 proton → gamma-Glutamyl-3-aminopropiononitrile + Carbon dioxide + Water | cytosol | 2.3.2.2 | ABY54_RS06730 | -
AMPTASECG: Alanyl Aminopeptidase (Cys-Gly) | L-cysteinylglycine + Water → L-cysteine + Glycine | cytosol | 3.4.11.1, 3.4.11.2, 3.4.11.23, 3.4.13.-, 3.4.13.18 | ABY54_RS12320 or ABY54_RS16715 or ABY54_RS03445 or ABY54_RS19990 or ABY54_RS18155 or ABY54_RS11990 or (ABY54_RS18155 or ABY54_RS23575) | -
GLUCYS: Gamma-Glutamylcysteine Synthetase | ATP + L-cysteine + L-glutamate → ADP + gamma-L-Glutamyl-L-cysteine + proton + hydrogenphosphate | cytosol | 6.3.2.2 | ABY54_RS15670 | -
GTHS: Glutathione Synthetase | ATP + gamma-L-Glutamyl-L-cysteine + Glycine → ADP + Reduced glutathione + proton + hydrogenphosphate | cytosol | 6.3.2.3 | ABY54_RS22745 | -
GTHP: Glutathione Peroxidase | 2 Reduced glutathione + Hydrogen peroxide → Oxidized glutathione + 2 Water | cytosol | 1.11.1.9 | ABY54_RS09670 | -
GTHRD: glutathione disulfide reductase | 2 Reduced glutathione + Nicotinamide adenine dinucleotide phosphate ⇌ Oxidized glutathione + proton + Nicotinamide adenine dinucleotide phosphate - reduced | cytosol | 1.8.1.7 | ABY54_RS13510 | -
GGTA: Gamma-glutamyltransferase | L-cysteinylglycine + L-glutamate → Reduced glutathione + Water | cytosol | 2.3.2.2 | ABY54_RS06730 | -

Genes: ABY54_RS06730, ABY54_RS12320, ABY54_RS16715, ABY54_RS03445, ABY54_RS19990, ABY54_RS18155, ABY54_RS11990, ABY54_RS23575, ABY54_RS15670, ABY54_RS09670, ABY54_RS13510, ABY54_RS22745